One subsystem of P2_D9 (Mvgnu/glyclact), a genome-scale metabolic model of an organism or community that the file does not name: 5 reactions and 4 genes.
The model file names no subsystems; reactions are grouped by the subsystem or pathway that their identifiers have in BiGG, VMH, KEGG or MetaCyc, so a group may be only a fragment of its pathway.

1. A6PAG
   ATP + D-Galactose => ADP + D-Galactose 6-phosphate + H+  (cytosol)
   Genes: EIOIGFPH_04780

2. A6PAG2
   ATP + Beta D-Galactose => ADP + D-Galactose 6-phosphate + H+  (cytosol)
   Genes: EIOIGFPH_04780

3. D Fructose 1 phosphate D glyceraldehyde 3 phosphate lyase, EC 4.1.2.13
   D-Fructose 1-phosphate <=> Dihydroxyacetone phosphate + D-Glyceraldehyde  (cytosol)
   Genes: EIOIGFPH_00912 or EIOIGFPH_02828

4. L-rhamnose transport via proton symport
   H+ [extracellular space] + L-Rhamnose [extracellular space] => H+ [cytosol] + L-Rhamnose [cytosol]
   Genes: EIOIGFPH_00496

5. D sorbitol dehydrogenase  D fructose producing, EC 1.1.1.14, 1.1.1.15
   NAD+ + D-Sorbitol => D-Fructose + H+ + NADH  (cytosol)

Subsystem: Fructose and mannose metabolism